A KEGG organism pathway
Organism: Allobosea sp. NBC_00550 (Prokaryotes > Bacteria > Alphaproteobacteria > Allobosea)
Derived from the reference map by orthology, which does not show that the pathway is active here.
Only part of this genome's gene assignments is listed here.

Reaction sequence 1 (genes listed for only part of it):
(1) D-Glyceraldehyde 3-phosphate + Pyruvate <=> 1-Deoxy-D-xylulose 5-phosphate. Pyruvate + D-Glyceraldehyde 3-phosphate <=> 1-Deoxy-D-xylulose 5-phosphate + CO2 (R05636, EC 2.2.1.7). Catalysed by 1-deoxy-D-xylulose-5-phosphate synthase: dxs (NWE53_26910).
(2) 1-Deoxy-D-xylulose 5-phosphate => 2-C-Methyl-D-erythritol 4-phosphate. 2-C-Methyl-D-erythritol 4-phosphate + NADP+ <=> 1-Deoxy-D-xylulose 5-phosphate + NADPH + H+ (R05688, EC 1.1.1.267). Catalysed by 1-deoxy-D-xylulose-5-phosphate reductoisomerase: dxr (NWE53_06570).
(3) 2-C-Methyl-D-erythritol 4-phosphate => 4-(Cytidine 5'-diphospho)-2-C-methyl-D-erythritol. Reaction R05633.
(4) 4-(Cytidine 5'-diphospho)-2-C-methyl-D-erythritol => 2-Phospho-4-(cytidine 5'-diphospho)-2-C-methyl-D-erythritol. 4-(Cytidine 5'-diphospho)-2-C-methyl-D-erythritol + ATP <=> 2-Phospho-4-(cytidine 5'-diphospho)-2-C-methyl-D-erythritol + ADP (R05634, EC 2.7.1.148). Catalysed by 4-diphosphocytidyl-2-C-methyl-D-erythritol kinase: NWE53_26390.
(5) 2-Phospho-4-(cytidine 5'-diphospho)-2-C-methyl-D-erythritol => 2-C-Methyl-D-erythritol 2,4-cyclodiphosphate. Reaction R05637.
(6) 2-C-Methyl-D-erythritol 2,4-cyclodiphosphate => 1-Hydroxy-2-methyl-2-butenyl 4-diphosphate. 2-C-Methyl-D-erythritol 2,4-cyclodiphosphate + 2 Reduced ferredoxin <=> 1-Hydroxy-2-methyl-2-butenyl 4-diphosphate + H2O + 2 Oxidized ferredoxin (R08689, EC 1.17.7.1). Catalysed by (E)-4-hydroxy-3-methylbut-2-enyl-diphosphate synthase: ispG (NWE53_13960). Alternatively: 1-Hydroxy-2-methyl-2-butenyl 4-diphosphate + H2O + Oxidized flavodoxin <=> 2-C-Methyl-D-erythritol 2,4-cyclodiphosphate + Reduced flavodoxin (R10859, EC 1.17.7.3). Catalysed by (E)-4-hydroxy-3-methylbut-2-enyl-diphosphate synthase: ispG.
(7) 1-Hydroxy-2-methyl-2-butenyl 4-diphosphate => Isopentenyl diphosphate. 1-Hydroxy-2-methyl-2-butenyl 4-diphosphate + 2 Reduced ferredoxin + 2 H+ <=> Isopentenyl diphosphate + 2 Oxidized ferredoxin + H2O (R05884, EC 1.17.7.4). Catalysed by 4-hydroxy-3-methylbut-2-en-1-yl diphosphate reductase: ispH (NWE53_26130).
(8) Isopentenyl diphosphate <=> Dimethylallyl diphosphate. Reaction R01123.

Further reactions:
  1-Hydroxy-2-methyl-2-butenyl 4-diphosphate => Dimethylallyl diphosphate. Dimethylallyl diphosphate + 2 Oxidized ferredoxin + H2O <=> 1-Hydroxy-2-methyl-2-butenyl 4-diphosphate + 2 Reduced ferredoxin + 2 H+ (R08210, EC 1.17.7.4). Catalysed by 4-hydroxy-3-methylbut-2-en-1-yl diphosphate reductase: ispH.

This pathway is Terpenoid backbone biosynthesis - Allobosea sp. NBC_00550.
KEGG pathway bow00900
Class: Metabolism > Metabolism of terpenoids and polyketides

Terpenoids, also known as isoprenoids, are a large class of natural products consisting of isoprene (C5) units. There are two biosynthetic pathways, the mevalonate pathway and the non-mevalonate pathway or the MEP/DOXP pathway, for the terpenoid building blocks: isopentenyl diphosphate (IPP) and dimethylallyl diphosphate (DMAPP). The action of prenyltransferases then generates higher-order building blocks: geranyl diphosphate (GPP), farsenyl diphosphate (FPP), and geranylgeranyl diphosphate (GGPP), which are the precursors of monoterpenoids (C10), sesquiterpenoids (C15), and diterpenoids (C20), respectively. Condensation of these building blocks gives rise to the precursors of sterols (C30) and carotenoids (C40). The MEP/DOXP pathway is absent in higher animals and fungi, but in green plants the MEP/DOXP and mevalonate pathways co-exist in separate cellular compartments. The MEP/DOXP pathway, operating in the plastids, is responsible for the formation of essential oil monoterpenes and linalyl acetate, some sesquiterpenes, diterpenes, and carotenoids and phytol. The mevalonate pathway, operating in the cytosol, gives rise to triterpenes, sterols, and most sesquiterpenes.
